One subsystem of model_Bpertussis (BioSystemsUM/merlinv4_paper), a genome-scale metabolic model of an organism or community that the file does not name: 37 reactions and 23 genes.
The model file names no subsystems; reactions are grouped by the subsystem or pathway that their identifiers have in BiGG, VMH, KEGG or MetaCyc, so a group may be only a fragment of its pathway.

1. icolipa_c + udpg_c → gicolipa_c + h_c + udp_c
   UDPglucose + Inner core oligosaccharide lipid A (E coli) -> H+ + Glucosyl-inner core oligosaccharide lipid A + UDP  (cytosol)
   Genes: BP2325

2. atp_c + h2o_c + acolipa_p → adp_c + h_c + pi_c + acolipa_e
   4-Amino-4-deoxy-L-arabinose modified core oligosaccharide lipid A [periplasm] + ATP [cytosol] + H2O [cytosol] -> H+ [cytosol] + 4-Amino-4-deoxy-L-arabinose modified core oligosaccharide lipid A [extracellular space] + Phosphate [cytosol] + ADP [cytosol]

3. gmhep17bp_c + h2o_c → gmhep1p_c + pi_c
   H2O + D-Glycero-D-manno-heptose 1,7-bisphosphate -> D-Glycero-D-manno-heptose 1-phosphate + Phosphate  (cytosol)
   Genes: BP0035

4. adphep_DD_c → adphep_LD_c, EC 5.1.3.20
   ADP-D-glycero-D-manno-heptose -> ADP-L-glycero-D-manno-heptose  (cytosol)
   Genes: BP0955

5. adphep_LD_c + lipa_c → adp_c + h_c + hlipa_c, EC 2.4
   KDO(2)-lipid (A) + ADP-L-glycero-D-manno-heptose -> H+ + Heptosyl-kdo2-lipidA + ADP  (cytosol)
   Genes: BP0094

6. atp_c + h2o_c + enlipa_p → adp_c + h_c + pi_c + enlipa_e
   ATP [cytosol] + H2O [cytosol] + Phosphoethanolamine KDO(2)-lipid (A) [periplasm] -> H+ [cytosol] + Phosphoethanolamine KDO(2)-lipid (A) [extracellular space] + Phosphate [cytosol] + ADP [cytosol]

7. atp_c + h2o_c + o16a4colipa_p → adp_c + h_c + pi_c + o16a4colipa_e
   (O16 antigen)x4 core oligosaccharide lipid A [periplasm] + ATP [cytosol] + H2O [cytosol] -> (O16 antigen)x4 core oligosaccharide lipid A [extracellular space] + H+ [cytosol] + Phosphate [cytosol] + ADP [cytosol]

8. glu__L_c + udpLa4o_c ⇌ akg_c + udpLa4n_c, EC 2.6.1.87
   UDP-4-keto-pyranose + L-Glutamate <-> Uridine 5''-diphospho-{beta}-4-deoxy-4-amino-L-arabinose + 2-Oxoglutarate  (cytosol)
   Genes: BP0088 or BP0091

9. udcpp_p → udcpp_c
   Undecaprenyl phosphate [periplasm] -> Undecaprenyl phosphate [cytosol]

10. udcpp_c + udpLa4fn_c → uLa4fn_c + udp_c
   Uridine 5''-diphospho-{beta}-4-deoxy-4-formamido-L-arabinose + Undecaprenyl phosphate -> Undecaprenyl phosphate-4-amino-4-formyl-L-arabinose + UDP  (cytosol)
   Genes: BP0399

11. atp_c + colipa_c + h2o_c → adp_c + h_c + pi_c + colipa_p
   ATP [cytosol] + H2O [cytosol] + Core oligosaccharide lipid A [cytosol] -> H+ [cytosol] + Core oligosaccharide lipid A [periplasm] + Phosphate [cytosol] + ADP [cytosol]
   Genes: BP2321 or BP0899

12. atp_c + h2o_c + colipa_p → adp_c + h_c + pi_c + colipa_e
   ATP [cytosol] + Core oligosaccharide lipid A [periplasm] + H2O [cytosol] -> H+ [cytosol] + Core oligosaccharide lipid A [extracellular space] + Phosphate [cytosol] + ADP [cytosol]

13. colipa_e + h_e + hdca_e → h2o_e + hacolipa_e
   Hexadecanoate (n-C16:0) + H+ + Core oligosaccharide lipid A -> H2O + Hepta-acylated core oligosaccharide lipid A (E. coli)  (extracellular space)
   Genes: BP3006

14. ara5p_c + h2o_c + pep_c → kdo8p_c + pi_c, EC 2.5.1.55
   D-Arabinose 5-phosphate + H2O + Phosphoenolpyruvate -> 3-Deoxy-D-manno-octulosonate 8-phosphate + Phosphate  (cytosol)
   Genes: BP2388

15. h2o_c + kdo8p_c → kdo_c + pi_c, EC 3.1.3.45
   H2O + 3-Deoxy-D-manno-octulosonate 8-phosphate -> 3-Deoxy-D-manno-2-octulosonate + Phosphate  (cytosol)
   Genes: BP0700

16. ctp_c + kdo_c → ckdo_c + ppi_c, EC 2.7.7.38
   CTP + 3-Deoxy-D-manno-2-octulosonate -> Diphosphate + CMP-3-deoxy-D-manno-octulosonate  (cytosol)
   Genes: BP2768

17. ckdo_c + lipidA_c → cmp_c + h_c + kdolipid4_c, EC 2.4.99.12
   CMP-3-deoxy-D-manno-octulosonate + 2,3,2'3'-Tetrakis(beta-hydroxymyristoyl)-D-glucosaminyl-1,6-beta-D-glucosamine 1,4'-bisphosphate -> H+ + KDO-lipid IV(A) + CMP  (cytosol)
   Genes: BP0095

18. ckdo_c + kdolipid4_c → cmp_c + h_c + kdo2lipid4_c, EC 2.4.99.13
   CMP-3-deoxy-D-manno-octulosonate + KDO-lipid IV(A) -> H+ + CMP + KDO(2)-lipid IV(A)  (cytosol)
   Genes: BP0095

19. hdeACP_c + kdo2lipid4_c → ACP_c + kdo2lipid4p_c
   Cis-hexadec-9-enoyl-[acyl-carrier protein] (n-C16:1) + KDO(2)-lipid IV(A) -> KDO(2)-lipid IV(A) with palmitoleoyl + Acyl carrier protein  (cytosol)
   Genes: BP3073 or BP3072

20. 3hmrsACP_c + uacgam_c ⇌ ACP_c + u3aga_c, EC 2.3.1.129
   (R)-3-Hydroxytetradecanoyl-[acyl-carrier protein] + UDP-N-acetyl-D-glucosamine <-> UDP-3-O-(3-hydroxytetradecanoyl)-N-acetylglucosamine + Acyl carrier protein  (cytosol)
   Genes: BP1431 and BP2440

21. h2o_c + u3aga_c → ac_c + u3hga_c, EC 3.5.1.108
   UDP-3-O-(3-hydroxytetradecanoyl)-N-acetylglucosamine + H2O -> Acetate + UDP-3-O-(3-hydroxytetradecanoyl)-D-glucosamine  (cytosol)
   Genes: BP3017

22. 3hmrsACP_c + u3hga_c → ACP_c + h_c + u23ga_c, EC 2.3.1.191
   (R)-3-Hydroxytetradecanoyl-[acyl-carrier protein] + UDP-3-O-(3-hydroxytetradecanoyl)-D-glucosamine -> H+ + UDP-2,3-bis(3-hydroxytetradecanoyl)glucosamine + Acyl carrier protein  (cytosol)
   Genes: BP1429

23. lipidX_c + u23ga_c → h_c + lipidAds_c + udp_c, EC 2.4.1.182
   UDP-2,3-bis(3-hydroxytetradecanoyl)glucosamine + 2,3-Bis(3-hydroxytetradecanoyl)-beta-D-glucosaminyl 1-phosphate -> H+ + Lipid A Disaccharide + UDP  (cytosol)
   Genes: BP1432

24. atp_c + lipidAds_c → adp_c + h_c + lipidA_c, EC 2.7.1.130
   ATP + Lipid A Disaccharide -> H+ + 2,3,2'3'-Tetrakis(beta-hydroxymyristoyl)-D-glucosaminyl-1,6-beta-D-glucosamine 1,4'-bisphosphate + ADP  (cytosol)
   Genes: BP2766

25. h2o_c + u23ga_c → 2.0 h_c + lipidX_c + ump_c, EC 3.6.1.54
   H2O + UDP-2,3-bis(3-hydroxytetradecanoyl)glucosamine -> 2 H+ + UMP + 2,3-Bis(3-hydroxytetradecanoyl)-beta-D-glucosaminyl 1-phosphate  (cytosol)
   Genes: BP1905

26. kdo2lipid4p_c + myrsACP_c → ACP_c + lipa_cold_c
   Myristoyl-ACP (n-C14:0ACP) + KDO(2)-lipid IV(A) with palmitoleoyl -> Cold adapted KDO(2)-lipid (A) + Acyl carrier protein  (cytosol)
   Genes: BP3073

27. atp_c + h2o_c + lipa_cold_c → adp_c + h_c + pi_c + lipa_cold_p
   ATP [cytosol] + Cold adapted KDO(2)-lipid (A) [cytosol] + H2O [cytosol] -> H+ [cytosol] + Cold adapted KDO(2)-lipid (A) [periplasm] + Phosphate [cytosol] + ADP [cytosol]
   Genes: BP2321 or BP0899

28. atp_c + h2o_c + lipa_cold_p → adp_c + h_c + pi_c + lipa_cold_e
   Cold adapted KDO(2)-lipid (A) [periplasm] + ATP [cytosol] + H2O [cytosol] -> H+ [cytosol] + Cold adapted KDO(2)-lipid (A) [extracellular space] + Phosphate [cytosol] + ADP [cytosol]

29. ddcaACP_c + kdo2lipid4_c → ACP_c + kdo2lipid4L_c, EC 2.3.1.241
   KDO(2)-lipid IV(A) + Dodecanoyl-ACP (n-C12:0ACP) -> KDO(2)-lipid IV(A) with laurate + Acyl carrier protein  (cytosol)
   Genes: BP3073 or BP3072

30. kdo2lipid4L_c + myrsACP_c → ACP_c + lipa_c, EC 2.3.1.243
   Myristoyl-ACP (n-C14:0ACP) + KDO(2)-lipid IV(A) with laurate -> KDO(2)-lipid (A) + Acyl carrier protein  (cytosol)
   Genes: BP3073

31. atp_c + h2o_c + lipa_c → adp_c + h_c + pi_c + lipa_p
   KDO(2)-lipid (A) [cytosol] + ATP [cytosol] + H2O [cytosol] -> KDO(2)-lipid (A) [periplasm] + H+ [cytosol] + Phosphate [cytosol] + ADP [cytosol]
   Genes: BP2321 or BP0899

32. atp_c + h2o_c + lipa_p → adp_c + h_c + pi_c + lipa_e
   KDO(2)-lipid (A) [periplasm] + ATP [cytosol] + H2O [cytosol] -> H+ [cytosol] + KDO(2)-lipid (A) [extracellular space] + Phosphate [cytosol] + ADP [cytosol]

33. h_e + hdca_e + lipa_e → h2o_e + halipa_e
   Hexadecanoate (n-C16:0) + H+ + KDO(2)-lipid (A) -> Hepta-acylated KDO(2)-lipid (A) + H2O  (extracellular space)
   Genes: BP3006

34. atp_c + h2o_c + colipap_p → adp_c + h_c + pi_c + colipap_e
   ATP [cytosol] + H2O [cytosol] + Core oligosaccharide lipid A diphosphate [periplasm] -> Core oligosaccharide lipid A diphosphate [extracellular space] + H+ [cytosol] + Phosphate [cytosol] + ADP [cytosol]

35. atp_c + h2o_c + kdo2lipid4_p → adp_c + h_c + pi_c + kdo2lipid4_e
   ATP [cytosol] + KDO(2)-lipid IV(A) [periplasm] + H2O [cytosol] -> H+ [cytosol] + KDO(2)-lipid IV(A) [extracellular space] + Phosphate [cytosol] + ADP [cytosol]

36. atp_c + h2o_c + eca4colipa_p → adp_c + h_c + pi_c + eca4colipa_e
   ATP [cytosol] + (enterobacterial common antigen)x4 core oligosaccharide lipid A [periplasm] + H2O [cytosol] -> H+ [cytosol] + (enterobacterial common antigen)x4 core oligosaccharide lipid A [extracellular space] + Phosphate [cytosol] + ADP [cytosol]

37. gfgaragund_c + udpg_c → h_c + o16aund_c + udp_c
   Galactofuranosyl-glucosyl-O-acetyl-rhamanosyl-N-acetylglucosamyl-undecaprenyl diphosphate + UDPglucose -> H+ + O16 antigen undecaprenyl diphosphate + UDP  (cytosol)

Subsystem: Lipopolysaccharide Biosynthesis / Recycling